One subsystem of target_model_Cluster24_nrps (kaist-sbml/gem), a genome-scale metabolic model of an organism or community that the file does not name: 3 reactions and 2 genes.

- androstenedione ⇌ 5-Androstene-3,17-dione in the cytoplasm. 5-androstene-3,17-dione delta5-delta4-isomerase, encoded by SVEN_RS22650.
- O2 + cholesterol ⇌ Cholest-4-en-3-one + Hydrogen peroxide in the cytoplasm. Cholesterol:oxygen oxidoreductase, encoded by SVEN_RS01045.
- NADH + H+ + Cholest-4-en-3-one ⇌ cholesterol + NAD+ in the cytoplasm. cholesterol:NAD+ 3-oxidoreductase;, encoded by SVEN_RS22650.

Subsystem: Steroid degradation